A KEGG organism pathway
Organism: Brucella ceti TE10759-12 (Prokaryotes > Bacteria > Alphaproteobacteria > Brucella)
Derived from the reference map by orthology, which does not show that the pathway is active here.
Only part of this genome's gene assignments is listed here.

Reactions:
D-Glucose 1-phosphate => UDP-glucose. UTP + D-Glucose 1-phosphate <=> Diphosphate + UDP-glucose (R00289, EC 2.7.7.9). Catalysed by UTP--glucose-1-phosphate uridylyltransferase: V910_200023.
D-Glucose 1-phosphate <=> D-Glucose 6-phosphate (R08639, EC 5.4.2.2). Catalysed by phosphoglucomutase: V910_101909.
D-Glucose 1-phosphate => CDP-glucose. CTP + D-Glucose 1-phosphate <=> Diphosphate + CDP-glucose (R00956, EC 2.7.7.33). Catalysed by glucose-1-phosphate cytidylyltransferase: V910_200799.
D-Glucose => D-Glucose 6-phosphate. ATP + D-Glucose <=> ADP + D-Glucose 6-phosphate (R00299, EC 2.7.1.2). Catalysed by glucokinase: glk (V910_200245).
D-Glucose 6-phosphate <=> D-Fructose 6-phosphate (R00771, EC 5.3.1.9). Catalysed by glucose-6-phosphate isomerase: V910_101659.
D-Fructose => D-Fructose 6-phosphate. ATP + D-Fructose <=> ADP + D-Fructose 6-phosphate (R00760, EC 2.7.1.4). Catalysed by fructokinase: V910_101856.

The pathway described above: Starch and sucrose metabolism - Brucella ceti TE10759-12
KEGG pathway bcet00500
Class: Metabolism > Carbohydrate metabolism
